Lactobacillus sakei subsp. sakei LS25 (Tjmoutinho/Lactobacillus): Fatty acid biosynthesis
Organism: Latilactobacillus sakei subsp. sakei LS25
18 reactions and 5 genes.
The model file names no subsystems; reactions are grouped by the subsystem or pathway that their identifiers have in BiGG, VMH, KEGG or MetaCyc, so a group may be only a fragment of its pathway.

1. Dodecanoyl-[acyl-carrier protein]:malonyl-CoA C-acyltransferase(decarboxylating, oxoacyl- and enoyl-reducing) (rxn05324_c), EC 1.3.1.9, 2.3.1.86
   NADH + 2 H+ + (2E)-Dodecenoyl-[acp] -> NAD + Dodecanoyl-ACP  (cytosol)
   Genes: 1285582_._4_._peg_._884

2. dodecanoyl-[acyl-carrier-protein]:malonyl-[acyl-carrier-protein] C-acyltransferase (decarboxylating) (rxn05345_c), EC 2.3.1.179, 2.3.1.180, 2.3.1.41
   Dodecanoyl-ACP + Malonyl-acyl-carrierprotein- -> CO2 + 3-oxotetradecanoyl-acp + ACP  (cytosol)
   Genes: 1285582_._4_._peg_._874 and 1285582_._4_._peg_._878

3. [Acyl-carrier-protein] acetyltransferase (rxn05458_c)
   CoA + H+ + hexadecanoyl-acp <-> Palmitoyl-CoA + ACP  (cytosol)
   Genes: 1285582_._4_._peg_._1067 or 1285582_._4_._peg_._876

4. Malonyl-CoA:[acyl-carrier-protein] S-malonyltransferase (rxn05465_c), EC 2.3.1.39, 2.3.1.85, 2.3.1.86
   H+ + Malonyl-CoA + ACP <-> CoA + Malonyl-acyl-carrierprotein-  (cytosol)
   Genes: 1285582_._4_._peg_._1067 or 1285582_._4_._peg_._876

5. butyryl-[acyl-carrier protein]:malonyl-[acyl-carrier-protein] C-acyltransferase (decarboxylating) (rxn05346_c), EC 2.3.1.179, 2.3.1.180, 2.3.1.41
   Butyryl-ACP + Malonyl-acyl-carrierprotein- -> CO2 + 3-Oxohexanoyl-[acp] + ACP  (cytosol)
   Genes: 1285582_._4_._peg_._874 and 1285582_._4_._peg_._878

6. acetyl-CoA:[acyl-carrier-protein] S-acetyltransferase (rxn05349_c), EC 2.3.1.179, 2.3.1.180, 2.3.1.38
   Acetyl-CoA + ACP <-> CoA + Acetyl-ACP  (cytosol)
   Genes: 1285582_._4_._peg_._874 and 1285582_._4_._peg_._878

7. Acyl-[acyl-carrier-protein]:malonyl-[acyl-carrier-protein] C-acyltransferase (decarboxylating) (rxn05347_c), EC 2.3.1.179, 2.3.1.180, 2.3.1.41
   Malonyl-acyl-carrierprotein- + Acetyl-ACP -> CO2 + Acetoacetyl-ACP + ACP  (cytosol)
   Genes: 1285582_._4_._peg_._874 and 1285582_._4_._peg_._878

8. hexanoyl-[acyl-carrier protein]:malonyl-[acyl-carrier-protein] C-acyltransferase (decarboxylating) (rxn05350_c), EC 2.3.1.179, 2.3.1.180, 2.3.1.41
   H+ + Hexanoyl-ACP + Malonyl-acyl-carrierprotein- -> CO2 + 3-oxooctanoyl-acp + ACP  (cytosol)
   Genes: 1285582_._4_._peg_._874 and 1285582_._4_._peg_._878

9. Decanoyl-[acyl-carrier protein]:malonyl-[acyl-carrier-protein] C-acyltransferase (decarboxylating) (rxn05348_c), EC 2.3.1.179, 2.3.1.180, 2.3.1.41
   Decanoyl-ACP + Malonyl-acyl-carrierprotein- -> CO2 + 3-oxododecanoyl-acp + ACP  (cytosol)
   Genes: 1285582_._4_._peg_._874 and 1285582_._4_._peg_._878

10. Tetradecanoyl-[acyl-carrier protein]:malonyl-[acyl-carrier-protein] C-acyltransferase (decarboxylating) (rxn05344_c), EC 2.3.1.179, 2.3.1.180, 2.3.1.41
   Myristoyl-ACP + Malonyl-acyl-carrierprotein- -> CO2 + 3-oxohexadecanoyl-acp + ACP  (cytosol)
   Genes: 1285582_._4_._peg_._874 and 1285582_._4_._peg_._878

11. Octanoyl-[acyl-carrier protein]:malonyl-[acyl-carrier-protein] C-acyltransferase (decarboxylating) (rxn05343_c), EC 2.3.1.179, 2.3.1.180, 2.3.1.41
   Octanoyl-ACP + Malonyl-acyl-carrierprotein- -> CO2 + 3-oxodecanoyl-acp + ACP  (cytosol)
   Genes: 1285582_._4_._peg_._874 and 1285582_._4_._peg_._878

12. Decanoyl-[acyl-carrier protein]:malonyl-CoA C-acyltransferase(decarboxylating, oxoacyl- and enoyl-reducing) (rxn05327_c), EC 1.3.1.9, 2.3.1.86
   NADH + 2 H+ + (2E)-Decenoyl-[acp] -> NAD + Decanoyl-ACP  (cytosol)
   Genes: 1285582_._4_._peg_._884

13. Butyryl-[acyl-carrier protein]:malonyl-CoA C-acyltransferase(decarboxylating, oxoacyl- and enoyl-reducing) (rxn05322_c), EC 1.3.1.9, 2.3.1.86
   NADH + 2 H+ + But-2-enoyl-[acyl-carrier protein] -> NAD + Butyryl-ACP  (cytosol)
   Genes: 1285582_._4_._peg_._884

14. rxn07579 (rxn07579_c), EC 1.3.1.-, 1.3.1.9
   NADH + H+ + (2E)-Octadecenoyl-[acp] <-> NAD + Stearoyl-[acyl-carrier protein]  (cytosol)
   Genes: 1285582_._4_._peg_._884

15. Octanoyl-[acyl-carrier protein]:malonyl-CoA C-acyltransferase(decarboxylating, oxoacyl- and enoyl-reducing) (rxn05325_c), EC 1.3.1.9, 2.3.1.86
   NADH + H+ + (2E)-Octenoyl-[acp] -> NAD + Octanoyl-ACP  (cytosol)
   Genes: 1285582_._4_._peg_._884

16. Hexadecanoyl-[acyl-carrier protein]:malonyl-CoA C-acyltransferase(decarboxylating, oxoacyl- and enoyl-reducing) (rxn05328_c), EC 1.3.1.9, 2.3.1.86
   NADH + H+ + (2E)-Hexadecenoyl-[acp] -> NAD + hexadecanoyl-acp  (cytosol)
   Genes: 1285582_._4_._peg_._884

17. Tetradecanoyl-[acyl-carrier protein]:malonyl-CoA C-acyltransferase(decarboxylating, oxoacyl- and enoyl-reducing) (rxn05323_c), EC 1.3.1.9, 2.3.1.86
   NADH + 2 H+ + (2E)-Tetradecenoyl-[acp] -> NAD + Myristoyl-ACP  (cytosol)
   Genes: 1285582_._4_._peg_._884

18. Hexanoyl-[acyl-carrier protein]:malonyl-CoA C-acyltransferase(decarboxylating, oxoacyl- and enoyl-reducing) (rxn05326_c), EC 1.3.1.9, 2.3.1.86
   NADH + H+ + (2E)-Hexenoyl-[acp] -> NAD + Hexanoyl-ACP  (cytosol)
   Genes: 1285582_._4_._peg_._884

Genes: 1285582_._4_._peg_._874, 1285582_._4_._peg_._878, 1285582_._4_._peg_._884, 1285582_._4_._peg_._1067, 1285582_._4_._peg_._876